One subsystem of AGORA2 Escherichia coli O103H2 str 12009, a genome-scale metabolic model of Escherichia coli O103H2 str 12009, version 2.01: 11 reactions and 10 genes.

- H2O + 1-phosphatidyl-1D-myo-inositol 3,4-bisphosphate(5-) => 1-phosphatidyl-1D-myo-inositol 3-phosphate(3-) + phosphate in the cytosol. 1-Phosphatidyl-1D-Myo-Inositol-3, 4-Bisphosphate 4-Phosphohydrolase (EC 3.1.3.66), encoded by ECO103_RS26605.
- ATP + 1D-myo-inositol 1,4,5-trisphosphate(6-) => ADP + H+ + 1D-myo-inositol 1,3,4,5-tetrakisphosphate(8-) in the cytosol. Inositol-1, 4, 5-Trisphosphate 3-Kinase, encoded by WP_000570563.1 or ECO103_RS05070.
- H2O + 1D-myo-inositol 1,3,4,5-tetrakisphosphate(8-) => 1D-myo-inositol 1,3,4-trisphosphate(6-) + phosphate in the cytosol. Inositol-1, 3, 4, 5-Trisphosphate 5-Phosphatase, encoded by WP_000589465.1.
- H2O + 1D-myo-inositol 1,4,5-trisphosphate(6-) => (1R,2R,3R,4R,5R,6S)-2,3,5,6-tetrahydroxy-4-(phosphonatooxy)cyclohexyl phosphate + phosphate in the cytosol. Inositol-1, 4, 5-Trisphosphate 5-Phosphatase, encoded by WP_000589465.1.
- H2O + 1D-myo-inositol 1-phosphate(2-) => myo-inositol + phosphate in the cytosol. Myo-Inositol 1-Phosphatase (EC 3.1.3.25), encoded by ECO103_RS16080.
- H2O + 1D-myo-Inositol 3,4-bisphosphate => 1D-myo-inositol 3-phosphate(2-) + phosphate in the cytosol. Inositol-3, 4-Bisphosphate 4-Phosphatase (EC 3.1.3.66), encoded by ECO103_RS26605.
- H2O + 1D-myo-inositol 3-phosphate(2-) => myo-inositol + phosphate in the cytosol. Myo-Inositol 3-Phosphatase (EC 3.1.3.25), encoded by ECO103_RS16080.
- H2O + 1D-myo-inositol 4-phosphate(2-) => myo-inositol + phosphate in the cytosol. Myo-Inositol 4-Phosphatase (EC 3.1.3.25), encoded by ECO103_RS16080.
- H2O + myo-inositol hexakisphosphate(12-) <=> myo-inositol 1,3,4,5,6-pentakisphosphate(10-) + phosphate in the cytosol. myo-Inositol-hexakisphosphate 6-phosphohydrolase, encoded by WP_001132949.1 or ECO103_RS27870.
- H2O + 1-phosphatidyl-1D-myo-inositol 3,4,5-trisphosphate(7-) <=> phosphatidylinositol 4,5-bisphosphate + phosphate in the cytosol. Phosphatidylinositol-3,4,5-trisphosphate 3-phosphohydrolase, encoded by WP_000491501.1.
- ATP + 1-phosphatidyl-1D-myo-inositol 4-phosphate(3-) <=> ADP + H+ + phosphatidylinositol 4,5-bisphosphate in the cytosol. ATP:1-phosphatidyl-1D-myo-inositol-4-phosphate 5-phosphotransferase, encoded by WP_000193393.1 or WP_000818618.1.

Genes: ECO103_RS26605, WP_000589465.1, WP_000570563.1, ECO103_RS05070, ECO103_RS16080, WP_001132949.1, ECO103_RS27870, WP_000491501.1, WP_000193393.1, WP_000818618.1

Subsystem: Inositol phosphate metabolism